Steroid biosynthesis in Arabidopsis thaliana
Subsystem of Arabidopsis (sysbiolux/ISB705MetabolicNetworkModeling), a genome-scale metabolic model of Arabidopsis thaliana. It holds 22 reactions and 21 genes.
The model file names no subsystems; reactions are grouped by the subsystem or pathway that their identifiers have in BiGG, VMH, KEGG or MetaCyc, so a group may be only a fragment of its pathway.

- 2 trans,trans-Farnesyl diphosphate → H+_x + Presqualene diphosphate + Pyrophosphate_x. farnesyl-diphosphate farnesyltransferase 1 / squalene synthase 1 (SQS1), encoded by SQS1 or SQS2.
- Cholesta-5,7-dien-3beta-ol [ol] + H+_x + NADH_x → Cholesterol + NAD+_x. 7-dehydrocholesterol reductase / 7-DHC reductase / sterol delta-7-reductase (ST7R) / dwarf5 protein (DWF5), encoded by DWF5.
- H+_x + NADPH + Presqualene diphosphate → NADP+ + Pyrophosphate_x + Squalene. farnesyl-diphosphate farnesyltransferase 1 / squalene synthase 1 (SQS1), encoded by SQS1 or SQS2.
- H+_x + NADPH + Oxygen_x + Squalene → (S)-2,3-Epoxysqualene + H2O_x + NADP+. squalene monooxygenase, putative / squalene epoxidase, putative, encoded by XF1 or SQE3.
- (S)-2,3-Epoxysqualene → Lanosterol. lupeol synthase (LUP1) / 2,3-oxidosqualene-triterpenoid cyclase, no gene assigned.
- (S)-2,3-Epoxysqualene → Cycloartenol. lupeol synthase, putative / 2,3-oxidosqualene-triterpenoid cyclase, putative, encoded by LUP2 or CAS1 or LAS1 or PEN1 or PEN3 or MRN1.
- Cycloartenol + S-Adenosyl-L-methionine → 24-Methylenecycloartanol + S-Adenosyl-L-homocysteine. SMT1 (STEROL METHYLTRANSFERASE 1), encoded by SMT1.
- Desmosterol + H+_x + NADPH → Cholesterol + NADP+. DWF1 (DIMINUTO 1), catalytic, encoded by DWF1.
- 4alpha-Methyl-5alpha-ergosta-8,14,24(28)-trien-3beta-ol [ol] + H+_x + NADPH → 4alpha-Methylfecosterol + NADP+. FK (FACKEL); delta14-sterol reductase, encoded by FK.
- 4alpha-Methylfecosterol → 24-Methylene lophenol. HYD1 (Hydra 1), encoded by HYD1.
- H+_x + Isofucosterol + NADPH → NADP+ + Sitosterol. DWF1 (DIMINUTO 1); catalytic, encoded by DWF1.
- Sitosterol → Stigmasterol. CYP710A3 (cytochrome P450, family 710, subfamily A, polypeptide 3); oxygen binding  [SP:Q9ZV29_ARATH], encoded by CYP710A3 or CYP710A4 or CYP710A2 or CYP710A1.
- 24-Methylenecholesterol + H+_x + NADPH → Campesterol + NADP+. DWF1 (DIMINUTO 1); catalytic, encoded by DWF1.
- H+_x + NADPH + Zymosterol → 5alpha-Cholest-8-en-3beta-ol [ol] + NADP+. DWF1 (DIMINUTO 1); catalytic, encoded by DWF1.
- 14-Demethyllanosterol + H+_x + NADPH → 4,4-Dimethyl-5alpha-cholesta-8-en-3beta-ol [ol] + NADP+. DWF1 (DIMINUTO 1); catalytic, encoded by DWF1.
- 7-Dehydrodesmosterol + H+_x + NADPH → Cholesta-5,7-dien-3beta-ol [ol] + NADP+. DWF1 (DIMINUTO 1); catalytic, encoded by DWF1.
- 14-Demethyllanosterol + 3 H+_x + 3 NADPH + 3 Oxygen_x → 4alpha-Methylzymosterol-4-carboxylate + 4 H2O_x + 3 NADP+. SMO2-2 (sterol 4-alpha-methyl-oxidase 2); C-4 methylsterol oxidase, encoded by SMO2-1.
- Zymosterol → 5alpha-Cholesta-7,24-dien-3beta-ol [ol]. C-8,7 sterol isomerase, encoded by HYD1.
- delta7-Avenasterol → 5-Dehydroavenasterol. STE1 (STEROL 1); C-5 sterol desaturase, encoded by STE1.
- 5-Dehydroavenasterol → Isofucosterol. DWF5 (DWARF 5); sterol delta7 reductase, encoded by DWF5.
- Episterol → 5-Dehydroepisterol. STE1 (STEROL 1); C-5 sterol desaturase, encoded by STE1.
- 5-Dehydroepisterol → 24-Methylenecholesterol. DWF5 (DWARF 5); sterol delta7 reductase, encoded by DWF5.